tRNA Charging in an organism or community that the file does not name
Subsystem of iZ_1308 (pascalaldo/bigg_models_data), a genome-scale metabolic model of an organism or community that the file does not name. It holds 22 reactions and 23 genes.

1. Alanyl-tRNA synthetase (ALATRS), EC 6.1.1.7
   L-Alanine + tRNA(Ala) + ATP => Diphosphate + AMP + L-Alanyl-tRNA(Ala)  (cytosol)
   Genes: Z3999

2. Arginyl-tRNA synthetase (ARGTRS), EC 6.1.1.19
   ATP + tRNA(Arg) + L-Arginine => Diphosphate + AMP + L-Arginyl-tRNA(Arg)  (cytosol)
   Genes: Z2929

3. Asparaginyl-tRNA synthetase (ASNTRS), EC 6.1.1.22
   ATP + tRNA(Asn) + L-Asparagine => Diphosphate + AMP + L-Asparaginyl-tRNA(Asn)  (cytosol)
   Genes: Z1278

4. Aspartyl-tRNA synthetase (ASPTRS), EC 6.1.1.12, 6.1.1.23
   L-Aspartate + tRNA(Asp) + ATP => Diphosphate + AMP + L-Aspartyl-tRNA(Asp)  (cytosol)
   Genes: Z2919

5. Cysteinyl-tRNA synthetase (CYSTRS), EC 6.1.1.15, 6.1.1.16
   ATP + L-Cysteine + tRNA(Cys) => Diphosphate + AMP + L-Cysteinyl-tRNA(Cys)  (cytosol)
   Genes: Z0681

6. Glutaminyl-tRNA synthetase (GLNTRS), EC 6.1.1.18
   L-Glutamine + ATP + tRNA(Gln) => Diphosphate + AMP + L-Glutaminyl-tRNA(Gln)  (cytosol)
   Genes: Z0827

7. Glycyl-tRNA synthetase (GLYTRS), EC 6.1.1.14
   tRNA(Gly) + Glycine + ATP => AMP + Diphosphate + Glycyl-tRNA(Gly)  (cytosol)
   Genes: Z4983 and Z4984

8. Histidyl-tRNA synthetase (HISTRS), EC 6.1.1.21
   L-Histidine + ATP + tRNA(His) => Diphosphate + AMP + L-Histidyl-tRNA(His)  (cytosol)
   Genes: Z3777

9. Isoleucyl-tRNA synthetase (ILETRS), EC 6.1.1.5
   L-Isoleucine + tRNA(Ile) + ATP => Diphosphate + AMP + L-Isoleucyl-tRNA(Ile)  (cytosol)
   Genes: Z0030

10. Leucyl-tRNA synthetase (LEUTRS), EC 6.1.1.4
   tRNA(Leu) + L-Leucine + ATP => Diphosphate + AMP + L-Leucyl-tRNA(Leu)  (cytosol)
   Genes: Z0789

11. Lysyl-tRNA synthetase (LYSTRS), EC 6.1.1.6
   L-Lysine + ATP + tRNA(Lys) => Diphosphate + AMP + L-Lysine-tRNA (Lys)  (cytosol)
   Genes: Z4228

12. Methionyl-tRNA synthetase (METTRS), EC 6.1.1.10
   L-Methionine + ATP + tRNA(Met) => Diphosphate + AMP + L-Methionyl-tRNA (Met)  (cytosol)
   Genes: Z3282

13. Methionyl-tRNA formyltransferase (FMETTRS), EC 2.1.2.9
   L-Methionyl-tRNA (Met) + 10-Formyltetrahydrofolate => N-Formylmethionyl-tRNA + 5,6,7,8-Tetrahydrofolate + H+  (cytosol)
   Genes: Z4658

14. Phenylalanyl-tRNA synthetase (PHETRS), EC 6.1.1.20
   L-Phenylalanine + ATP + tRNA(Phe) => Diphosphate + AMP + L-Phenylalanyl-tRNA(Phe)  (cytosol)
   Genes: Z2742 and Z2743

15. Prolyl-tRNA synthetase (PROTRS), EC 6.1.1.15
   tRNA(Pro) + ATP + L-Proline => Diphosphate + AMP + L-Prolyl-tRNA(Pro)  (cytosol)
   Genes: Z0206

16. Seryl-tRNA synthetase (SERTRS), EC 6.1.1.11
   L-Serine + ATP + tRNA(Ser) => Diphosphate + AMP + L-Seryl-tRNA(Ser)  (cytosol)
   Genes: Z1239

17. Seryl-tRNA synthetase (selenocystein) (SERTRS2), EC 6.1.1.11
   L-Serine + tRNA(SeCys) + ATP => Diphosphate + AMP + L-Seryl-tRNA(Sec)  (cytosol)
   Genes: Z1239

18. selenocysteine synthase (SELCYSS), EC 2.9.1.1
   L-Seryl-tRNA(Sec) + Selenophosphate => L-Selenocysteinyl-tRNA(Sec) + H+ + Phosphate  (cytosol)
   Genes: Z5012

19. Threonyl-tRNA synthetase (THRTRS), EC 6.1.1.3
   tRNA(Thr) + L-Threonine + ATP => Diphosphate + AMP + L-Threonyl-tRNA(Thr)  (cytosol)
   Genes: Z2748

20. Tryptophanyl-tRNA synthetase (TRPTRS), EC 6.1.1.2
   L-Tryptophan + ATP + tRNA(Trp) => Diphosphate + AMP + L-Tryptophanyl-tRNA(Trp)  (cytosol)
   Genes: Z4737

21. tyrosyl-tRNA synthetase (TYRTRS), EC 6.1.1.1
   L-Tyrosine + ATP + tRNA(Tyr) => Diphosphate + AMP + L-Tyrosyl-tRNA(Tyr)  (cytosol)
   Genes: Z2650

22. Valyl-tRNA synthetase (VALTRS), EC 6.1.1.9
   L-Valine + ATP + tRNA(Val) => Diphosphate + AMP + L-Valyl-tRNA(Val)  (cytosol)
   Genes: Z5870

Genes: Z3999, Z2929, Z1278, Z2919, Z0681, Z4658, Z0827, Z4983, Z4984, Z3777, Z0030, Z0789, Z4228, Z3282, Z2742, Z2743, Z0206, Z5012, Z1239, Z2748, Z4737, Z2650, Z5870